2-Oxocarboxylic acid metabolism - Malacoplasma iowae
KEGG pathway miw01210
Organism: Malacoplasma iowae (Prokaryotes > Bacteria > Mycoplasmatota > Malacoplasma)
Genes are placed on KEGG's reference pathway by orthology. The organism may not use every step.
Class: Pathway map

## Reactions
- 2-Oxoglutarate => Succinyl-CoA. 2-Oxoglutarate + CoA + NAD+ <=> Succinyl-CoA + CO2 + NADH + H+ (R08549, EC 1.2.1.105). Catalysed by dihydrolipoyl dehydrogenase: lpdA (EER00_00370).
- 2-Oxoadipate => Glutaryl-CoA. 2-Oxoadipate + CoA + NAD+ <=> Glutaryl-CoA + CO2 + NADH + H+ (R01933, EC 1.2.1.-). Catalysed by dihydrolipoyl dehydrogenase: lpdA.
- Pyruvate => Acetyl-CoA. Pyruvate + CoA + NAD+ <=> Acetyl-CoA + CO2 + NADH + H+ (R00209, EC 1.2.1.104). Catalysed by pyruvate dehydrogenase E1 component subunit alpha: pdhA (EER00_00355); pyruvate dehydrogenase E1 component subunit beta: EER00_00360; dihydrolipoyl dehydrogenase: lpdA; pyruvate dehydrogenase E2 component (dihydrolipoyllysine-residue acetyltransferase): EER00_00365.
- Pyruvate => Acetyl-CoA. 2 Reduced ferredoxin + Acetyl-CoA + CO2 + 2 H+ <=> 2 Oxidized ferredoxin + Pyruvate + CoA (R01196, EC 1.2.7.1). Catalysed by pyruvate ferredoxin oxidoreductase gamma subunit: EER00_01175.
- 3-Methyl-2-oxobutanoic acid => 2-Methylpropanoyl-CoA. 3-Methyl-2-oxobutanoic acid + CoA + NAD+ <=> 2-Methylpropanoyl-CoA + CO2 + NADH + H+ (R01210, EC 1.2.1.25). Catalysed by dihydrolipoyl dehydrogenase: lpdA.
- 2-Oxobutanoate => Propanoyl-CoA. 2 Oxidized ferredoxin + 2-Oxobutanoate + CoA <=> 2 Reduced ferredoxin + Propanoyl-CoA + CO2 + 2 H+ (R01199, EC 1.2.7.1). Catalysed by pyruvate ferredoxin oxidoreductase gamma subunit: EER00_01175.
- (S)-3-Methyl-2-oxopentanoic acid => (S)-2-Methylbutanoyl-CoA. (S)-3-Methyl-2-oxopentanoic acid + CoA + NAD+ <=> (S)-2-Methylbutanoyl-CoA + CO2 + NADH + H+ (R03171, EC 1.2.1.25). Catalysed by dihydrolipoyl dehydrogenase: lpdA.
- 4-Methyl-2-oxopentanoate => 3-Methylbutanoyl-CoA. 4-Methyl-2-oxopentanoate + CoA + NAD+ <=> 3-Methylbutanoyl-CoA + CO2 + NADH + H+ (R01651, EC 1.2.1.25). Catalysed by dihydrolipoyl dehydrogenase: lpdA.

## Modules complete in this genome
- Pyruvate oxidation, pyruvate => acetyl-CoA (M00307)
